Propanoate metabolism in an organism or community that the file does not name
Subsystem of Strepto (27410/group-assignment-2021-Group-69420-lycopene-production-in-S.cerevisiae), a genome-scale metabolic model of an organism or community that the file does not name. It holds 3 reactions and 10 genes.
The model file names no subsystems; reactions are grouped by the subsystem or pathway that their identifiers have in BiGG, VMH, KEGG or MetaCyc, so a group may be only a fragment of its pathway.

reaction | equation | compartment | EC | gene rule | PMID
Acetyl-CoA synthase (propionate) | ATP + CoA + Propionate (n-C3:0) -> AMP + Propanoyl-CoA + Diphosphate | cytosol | 6.2.1.17 | WP_003975373.1 or WP_011030731.1 | -
Propionyl-CoA carboxylase | ATP + Bicarbonate + Propanoyl-CoA -> ADP + H+ + (S)-Methylmalonyl-CoA + Phosphate | cytosol | 6.4.1.3 | WP_003972641.1 or WP_003973461.1 or WP_011028580.1 or (WP_003974603.1 and WP_011029618.1) or (WP_003974603.1 and WP_154827256.1) or (WP_011028579.1 and WP_011029618.1) | -
(S)-Methylmalonate semialdehyde:NAD+ oxidoreductase (CoA-propanoylating) | CoA + NAD+ + (S)-Methylmalonate semialdehyde -> CO2 + NADH + Propanoyl-CoA | cytosol | 1.2.1.27 | WP_011028544.1 | -

Genes: WP_003975373.1, WP_011030731.1, WP_011028544.1, WP_003972641.1, WP_003973461.1, WP_011028580.1, WP_003974603.1, WP_011029618.1, WP_154827256.1, WP_011028579.1